A KEGG organism pathway
Organism: Lottia gigantea (owl limpet) (Eukaryotes > Animals > other Protostomes > Mollusks)
Genes are placed on KEGG's reference pathway by orthology. The organism may not use every step.

[Reaction sequence 1]
(1) Oxaloacetate + Acetyl-CoA => Citrate. Citrate + CoA <=> Acetyl-CoA + H2O + Oxaloacetate (R00351, EC 2.3.3.1). Catalysed by citrate synthase: LOTGIDRAFT_170380.
(2) Citrate => Isocitrate. Citrate <=> cis-Aconitate + H2O (R01325, EC 4.2.1.3). Catalysed by aconitate hydratase: LOTGIDRAFT_181349, LOTGIDRAFT_196362. Then: Isocitrate <=> cis-Aconitate + H2O (R01900, EC 4.2.1.3). Catalysed by aconitate hydratase: LOTGIDRAFT_181349, LOTGIDRAFT_196362. Alternatively: Citrate <=> Isocitrate (R01324, EC 4.2.1.3). Catalysed by aconitate hydratase: LOTGIDRAFT_181349, LOTGIDRAFT_196362.
(3) Isocitrate => 2-Oxoglutarate. Isocitrate + NADP+ <=> Oxalosuccinate + NADPH + H+ (R01899, EC 1.1.1.42). Catalysed by isocitrate dehydrogenase: LOTGIDRAFT_208961, LOTGIDRAFT_220933. Then: Oxalosuccinate <=> 2-Oxoglutarate + CO2 (R00268, EC 1.1.1.42). Catalysed by isocitrate dehydrogenase: LOTGIDRAFT_208961, LOTGIDRAFT_220933. Alternatively: Isocitrate + NADP+ <=> 2-Oxoglutarate + CO2 + NADPH + H+ (R00267, EC 1.1.1.42). Catalysed by isocitrate dehydrogenase: LOTGIDRAFT_208961, LOTGIDRAFT_220933. Alternatively: Isocitrate + NAD+ <=> 2-Oxoglutarate + CO2 + NADH + H+ (R00709, EC 1.1.1.41). Catalysed by isocitrate dehydrogenase (NAD+): LOTGIDRAFT_142111, LOTGIDRAFT_158944, LOTGIDRAFT_192884.

[Further reactions]
Pyruvate => (S)-2-Acetolactate. (S)-2-Acetolactate + CO2 <=> 2 Pyruvate (R00226, EC 2.2.1.6). Catalysed by acetolactate synthase I/II/III large subunit: LOTGIDRAFT_114388.
3-Methyl-2-oxobutanoic acid <=> L-Valine. L-Valine + 2-Oxoglutarate <=> 3-Methyl-2-oxobutanoic acid + L-Glutamate (R01214, EC 2.6.1.42). Catalysed by branched-chain amino acid aminotransferase: LOTGIDRAFT_163115.
2-Oxobutanoate => (S)-2-Aceto-2-hydroxybutanoate. Pyruvate + 2-Oxobutanoate <=> (S)-2-Aceto-2-hydroxybutanoate + CO2 (R08648, EC 2.2.1.6). Catalysed by acetolactate synthase I/II/III large subunit: LOTGIDRAFT_114388.
(S)-3-Methyl-2-oxopentanoic acid <=> L-Isoleucine. L-Isoleucine + 2-Oxoglutarate <=> (S)-3-Methyl-2-oxopentanoic acid + L-Glutamate (R02199, EC 2.6.1.42). Catalysed by branched-chain amino acid aminotransferase: LOTGIDRAFT_163115.
L-Glutamate => N-Acetyl-L-glutamate. Acetyl-CoA + L-Glutamate <=> CoA + N-Acetyl-L-glutamate (R00259, EC 2.3.1.1). Catalysed by N-acetylglutamate synthase: LOTGIDRAFT_238302.
N-Acetylornithine => L-Ornithine. N-Acetylornithine + H2O <=> Acetate + L-Ornithine (R00669, EC 3.5.1.14). Catalysed by aminoacylase: LOTGIDRAFT_197114, LOTGIDRAFT_222505.
2-Oxoglutarate <=> L-Glutamate. L-Alanine + 2-Oxoglutarate <=> Pyruvate + L-Glutamate (R00258, EC 2.6.1.2). Catalysed by alanine transaminase: LOTGIDRAFT_114341, LOTGIDRAFT_192553.
Links 2-Oxoglutarate + L-Phenylalanine and L-Glutamate + Phenylpyruvate. L-Phenylalanine + 2-Oxoglutarate <=> Phenylpyruvate + L-Glutamate (R00694, EC 2.6.1.1). Catalysed by aspartate aminotransferase, cytoplasmic: LOTGIDRAFT_207558, LOTGIDRAFT_231665; aspartate aminotransferase, mitochondrial: LOTGIDRAFT_217673.
Links 2-Oxoglutarate + L-Tyrosine and L-Glutamate + 3-(4-Hydroxyphenyl)pyruvate. L-Tyrosine + 2-Oxoglutarate <=> 3-(4-Hydroxyphenyl)pyruvate + L-Glutamate (R00734, EC 2.6.1.1). Catalysed by aspartate aminotransferase, cytoplasmic: LOTGIDRAFT_207558, LOTGIDRAFT_231665; aspartate aminotransferase, mitochondrial: LOTGIDRAFT_217673.
2-Oxoglutarate => Succinyl-CoA. 2-Oxoglutarate + CoA + NAD+ <=> Succinyl-CoA + CO2 + NADH + H+ (R08549, EC 1.2.1.105). Catalysed by 2-oxoglutarate dehydrogenase E1 component: LOTGIDRAFT_174449, LOTGIDRAFT_228933; dihydrolipoyl dehydrogenase: LOTGIDRAFT_219043; 2-oxoglutarate dehydrogenase E2 component (dihydrolipoamide succinyltransferase): LOTGIDRAFT_154916, LOTGIDRAFT_177527.
2-Oxoadipate => Glutaryl-CoA. 2-Oxoadipate + CoA + NAD+ <=> Glutaryl-CoA + CO2 + NADH + H+ (R01933, EC 1.2.1.-). Catalysed by dihydrolipoyl dehydrogenase: LOTGIDRAFT_219043; 2-oxoglutarate dehydrogenase E2 component (dihydrolipoamide succinyltransferase): LOTGIDRAFT_154916, LOTGIDRAFT_177527; 2-oxoadipate dehydrogenase E1 component: LOTGIDRAFT_215641.
2-Oxoadipate <=> L-2-Aminoadipate. L-2-Aminoadipate + 2-Oxoglutarate <=> 2-Oxoadipate + L-Glutamate (R01939, EC 2.6.1.39). Catalysed by kynurenine/2-aminoadipate aminotransferase: LOTGIDRAFT_202579, LOTGIDRAFT_208411, LOTGIDRAFT_224237.
Pyruvate => Acetyl-CoA. Pyruvate + CoA + NAD+ <=> Acetyl-CoA + CO2 + NADH + H+ (R00209, EC 1.2.1.104). Catalysed by pyruvate dehydrogenase E1 component subunit alpha: LOTGIDRAFT_201812; pyruvate dehydrogenase E1 component subunit beta: LOTGIDRAFT_226825; dihydrolipoyl dehydrogenase: LOTGIDRAFT_219043; pyruvate dehydrogenase E2 component (dihydrolipoyllysine-residue acetyltransferase): LOTGIDRAFT_137484.
3-Methyl-2-oxobutanoic acid => 2-Methylpropanoyl-CoA. 3-Methyl-2-oxobutanoic acid + CoA + NAD+ <=> 2-Methylpropanoyl-CoA + CO2 + NADH + H+ (R01210, EC 1.2.1.25). Catalysed by 2-oxoisovalerate dehydrogenase E1 component subunit alpha: LOTGIDRAFT_175510, LOTGIDRAFT_202459; 2-oxoisovalerate dehydrogenase E1 component subunit beta: LOTGIDRAFT_178544; dihydrolipoyl dehydrogenase: LOTGIDRAFT_219043; 2-oxoisovalerate dehydrogenase E2 component (dihydrolipoyl transacylase): LOTGIDRAFT_120617.
2-Oxobutanoate <=> (S)-2-Aminobutanoate. (S)-2-Aminobutanoate + 2-Oxoglutarate <=> 2-Oxobutanoate + L-Glutamate (R10991, EC 2.6.1.42). Catalysed by branched-chain amino acid aminotransferase: LOTGIDRAFT_163115.
2-Oxobutanoate <=> (S)-2-Aminobutanoate. L-Alanine + 2-Oxobutanoate <=> Pyruvate + (S)-2-Aminobutanoate (R10992, EC 2.6.1.44). Catalysed by alanine-glyoxylate transaminase / (R)-3-amino-2-methylpropionate-pyruvate transaminase: LOTGIDRAFT_132142.
(S)-3-Methyl-2-oxopentanoic acid => (S)-2-Methylbutanoyl-CoA. (S)-3-Methyl-2-oxopentanoic acid + CoA + NAD+ <=> (S)-2-Methylbutanoyl-CoA + CO2 + NADH + H+ (R03171, EC 1.2.1.25). Catalysed by 2-oxoisovalerate dehydrogenase E1 component subunit alpha: LOTGIDRAFT_175510, LOTGIDRAFT_202459; 2-oxoisovalerate dehydrogenase E1 component subunit beta: LOTGIDRAFT_178544; dihydrolipoyl dehydrogenase: LOTGIDRAFT_219043; 2-oxoisovalerate dehydrogenase E2 component (dihydrolipoyl transacylase): LOTGIDRAFT_120617.
Oxaloacetate <=> L-Aspartate. L-Aspartate + 2-Oxoglutarate <=> Oxaloacetate + L-Glutamate (R00355, EC 2.6.1.1). Catalysed by aspartate aminotransferase, cytoplasmic: LOTGIDRAFT_207558, LOTGIDRAFT_231665; aspartate aminotransferase, mitochondrial: LOTGIDRAFT_217673.
4-Methyl-2-oxopentanoate <=> L-Leucine. L-Leucine + 2-Oxoglutarate <=> 4-Methyl-2-oxopentanoate + L-Glutamate (R01090, EC 2.6.1.42). Catalysed by branched-chain amino acid aminotransferase: LOTGIDRAFT_163115.
4-Methyl-2-oxopentanoate => 3-Methylbutanoyl-CoA. 4-Methyl-2-oxopentanoate + CoA + NAD+ <=> 3-Methylbutanoyl-CoA + CO2 + NADH + H+ (R01651, EC 1.2.1.25). Catalysed by 2-oxoisovalerate dehydrogenase E1 component subunit alpha: LOTGIDRAFT_175510, LOTGIDRAFT_202459; 2-oxoisovalerate dehydrogenase E1 component subunit beta: LOTGIDRAFT_178544; dihydrolipoyl dehydrogenase: LOTGIDRAFT_219043; 2-oxoisovalerate dehydrogenase E2 component (dihydrolipoyl transacylase): LOTGIDRAFT_120617.
L-Alanine <=> Pyruvate. L-Alanine + Glyoxylate <=> Pyruvate + Glycine (R00369, EC 2.6.1.44). Catalysed by alanine-glyoxylate transaminase / (R)-3-amino-2-methylpropionate-pyruvate transaminase: LOTGIDRAFT_132142; alanine-glyoxylate transaminase / serine-glyoxylate transaminase / serine-pyruvate transaminase: LOTGIDRAFT_134376.
Links 2-Oxo-5-methylthiopentanoic acid and Homomethionine. 2-Oxo-5-methylthiopentanoic acid + L-Amino acid <=> Homomethionine + 2-Oxo acid (R08622, EC 2.6.1.-). Catalysed by branched-chain amino acid aminotransferase: LOTGIDRAFT_163115.
Links 2-Oxo-6-methylthiohexanoic acid and Dihomomethionine. 2-Oxo-6-methylthiohexanoic acid + L-Amino acid <=> Dihomomethionine + 2-Oxo acid (R08626, EC 2.6.1.-). Catalysed by branched-chain amino acid aminotransferase: LOTGIDRAFT_163115.

Name of this pathway: 2-Oxocarboxylic acid metabolism - Lottia gigantea (owl limpet)
KEGG pathway lgi01210
Class: Pathway map

[Modules complete in this genome]
Lysine degradation, lysine => saccharopine => acetoacetyl-CoA (M00032)
Citrate cycle, first carbon oxidation, oxaloacetate => 2-oxoglutarate (M00010)
Citrate cycle, second carbon oxidation, 2-oxoglutarate => oxaloacetate (M00011)
Pyruvate oxidation, pyruvate => acetyl-CoA (M00307)
